Francisella_tularensis_subsp._novicida_U112_SEED_model (yw595/SEED): Sucrose Metabolism
Organism: Francisella tularensis subsp. novicida U112
4 reactions and 3 genes.

1. ATP:alpha-D-glucose-1-phosphate adenyltransferase, EC 2.7.7.27
   ATP + Glucose-1-phosphate ⇌ PPi + ADPglucose  (cytosol)
   Genes: peg.507

2. UTP:alpha-D-glucose-1-phosphate uridylyltransferase, EC 2.7.7.9
   UTP + Glucose-1-phosphate ⇌ PPi + UDP-glucose  (cytosol)
   Genes: peg.721

3. ATP:D-glucose 6-phosphotransferase, EC 2.7.1.1
   ATP + beta-D-Glucose ⇌ ADP + beta-D-Glucose 6-phosphate  (cytosol)
   Genes: peg.462

4. ATP:D-glucose 6-phosphotransferase, EC 2.7.1.2
   ATP + D-Glucose ⇌ ADP + D-glucose-6-phosphate  (cytosol)
   Genes: peg.462

Genes: peg.507, peg.721, peg.462